# Cardiolipin Biosynthesis CL(a-13:0/i-13:0/i-17:0/18:2(9Z,11Z)) (SMP0045774, PW046680)

Organism: Homo sapiens
Category: Disease

## Summary
Cardiolipin (CL) is an important component of the inner mitochondrial membrane where it constitutes about 20% of the total lipid composition. It is essential for the optimal function of numerous enzymes that are involved in mitochondrial energy metabolism. (Wikipedia) Cardiolipin biosynthesis occurs mainly in the mitochondria, but there also exists an alternative synthesis route for CDP-diacylglycerol that takes place in the endoplasmic reticulum. This second route may supplement this pathway. All membrane-localized enzymes are coloured dark green in the image. First, dihydroxyacetone phosphate (or glycerone phosphate) from glycolysis is used by the cytosolic enzyme glycerol-3-phosphate dehydrogenase [NAD(+)] to synthesize sn-glycerol 3-phosphate. Second, the mitochondrial outer membrane enzyme glycerol-3-phosphate acyltransferase esterifies an acyl-group to the sn-1 position of sn-glycerol 3-phosphate to form 1-acyl-sn-glycerol 3-phosphate (lysophosphatidic acid or LPA). Third, the enzyme 1-acyl-sn-glycerol-3-phosphate acyltransferase converts LPA into phosphatidic acid (PA or 1,2-diacyl-sn-glycerol 3-phosphate) by esterifying an acyl-group to the sn-2 position of the glycerol backbone. PA is then transferred to the inner mitochondrial membrane to continue cardiolipin synthesis. Fourth, magnesium-dependent phosphatidate cytidylyltransferase catalyzes the conversion of PA into CDP-diacylglycerol. Fifth, CDP-diacylglycerol--glycerol-3-phosphate 3-phosphatidyltransferase synthesizes phosphatidylglycerophosphate (PGP). Sixth, phosphatidylglycerophosphatase and protein-tyrosine phosphatase dephosphorylates PGP to form phosphatidylglycerol (PG). Last, cardiolipin synthase catalyzes the synthesis of cardiolipin by transferring a phosphatidyl group from a second CDP-diacylglycerol to PG. It requires a divalent metal cation cofactor. Newly synthesized cardiolipins undergo remodeling, a process carried out by the enzyme tafazzin. A mutated tafazzin gene disrupts this post-synthetic remodeling and causes Barth syndrome (BTHS), an X-linked human disease (PMID: 16973164). BTHS patients seem to lack acyl specificity and consequently, many potential cardiolipin species can exist (PMID: 16226238).

## Proteins
Phosphatidate cytidylyltransferase 2 (CDS2, O95674); Cardiolipin synthase (CRLS1, Q9UJA2); CDP-diacylglycerol--glycerol-3-phosphate 3-phosphatidyltransferase, mitochondrial (PGS1, Q32NB8); Glycerol-3-phosphate acyltransferase 1, mitochondrial (GPAM, Q9HCL2); Glycerol-3-phosphate dehydrogenase [NAD(+)], cytoplasmic (GPD1, P21695); Phosphatidylglycerophosphatase and protein-tyrosine phosphatase 1 (PTPMT1, Q8WUK0); 1-acyl-sn-glycerol-3-phosphate acyltransferase epsilon (AGPAT5, Q9NUQ2)

## Metabolites
Anteisotridecanoyl-CoA; CDP-DG(a-13:0/i-13:0); CDP-DG(i-17:0/18:2(9Z,11Z)); CL(a-13:0/i-13:0/i-17:0/18:2(9Z,11Z)); Coenzyme A; Cytidine monophosphate; Cytidine triphosphate; Dihydroxyacetone phosphate; Glycerol 3-phosphate; Hydrogen Ion; Isotridecanoyl-CoA; LPA(a-13:0/0:0); NAD; NADH; PA(a-13:0/i-13:0); PG(a-13:0/i-13:0); PGP(a-13:0/i-13:0); Phosphate; Pyrophosphate; Water

## Reactions
1. NADH + Dihydroxyacetone phosphate + Hydrogen Ion => NAD + Glycerol 3-phosphate; enzyme: Glycerol-3-phosphate dehydrogenase [NAD(+)], cytoplasmic (GPD1)
2. Anteisotridecanoyl-CoA + Glycerol 3-phosphate => Coenzyme A + LPA(a-13:0/0:0); enzyme: Glycerol-3-phosphate acyltransferase 1, mitochondrial (GPAM)
3. LPA(a-13:0/0:0) + Isotridecanoyl-CoA => Coenzyme A + PA(a-13:0/i-13:0); enzyme: 1-acyl-sn-glycerol-3-phosphate acyltransferase epsilon (AGPAT5)
4. Cytidine triphosphate + PA(a-13:0/i-13:0) => CDP-DG(a-13:0/i-13:0) + Pyrophosphate; enzyme: Phosphatidate cytidylyltransferase 2 (CDS2); EC 2.7.7.41
5. CDP-DG(a-13:0/i-13:0) + Glycerol 3-phosphate => Cytidine monophosphate + PGP(a-13:0/i-13:0); enzyme: CDP-diacylglycerol--glycerol-3-phosphate 3-phosphatidyltransferase, mitochondrial (PGS1); EC 2.7.8.5
6. PGP(a-13:0/i-13:0) + Water => PG(a-13:0/i-13:0) + Phosphate; enzyme: Phosphatidylglycerophosphatase and protein-tyrosine phosphatase 1 (PTPMT1)
7. CDP-DG(i-17:0/18:2(9Z,11Z)) + PG(a-13:0/i-13:0) => Cytidine monophosphate + CL(a-13:0/i-13:0/i-17:0/18:2(9Z,11Z)); enzyme: Cardiolipin synthase (CRLS1)

## Linked pathways
Glycolysis via Dihydroxyacetone phosphate

## References
PMID 16678169, PMID 21173190, PMID 22409430, PMID 18238778, PMID 16460752, PMID 24549054, PMID 7772607, PMID 14702039, PMID 17974005